One subsystem of Path2Models BMID000000141878, a genome-scale metabolic model of Vibrio cholerae serotype O1 (strain ATCC 39541 / Ogawa 395 / O395): 3 reactions and 5 genes.
The model assigns no subsystems; reactions are grouped by the KEGG pathway of their KEGG reaction, so a group may be only a fragment of its pathway. Arrows are two-way because the pipeline did not curate directions.

1. 4-Maleylacetoacetate cis-trans-isomerase, EC 5.2.1.2
   4-maleylacetoacetate <=> 4-fumarylacetoacetate(2-)  (intracellular)
   Genes: VC0395_A0964 or MetaCyc_GI4W_1053_MONOMER
   KEGG R03181

2. 4-fumarylacetoacetate fumarylhydrolase, EC 3.7.1.2
   H2O + 4-fumarylacetoacetate(2-) <=> H(+) + acetoacetate + fumarate(2-)  (intracellular)
   Genes: VC0395_A0962
   KEGG R01364

3. Homogentisate:oxygen 1,2-oxidoreductase (decyclizing), EC 1.13.11.5
   H(+) + 4-maleylacetoacetate <=> homogentisate + dioxygen  (intracellular)
   Genes: VC0395_A0961 or MetaCyc_GI4W_1051_MONOMER
   KEGG R02519

Genes: VC0395_A0964, MetaCyc_GI4W_1053_MONOMER, VC0395_A0961, MetaCyc_GI4W_1051_MONOMER, VC0395_A0962

Subsystem: Styrene degradation